Phosphatidylethanolamine Biosynthesis PE(15:0/18:1(11Z)) (SMP0071345, PW072361)

Organism: Mus musculus
Category: Metabolite Pathway / Metabolic
Propagated by homology from PW015992

Summary:
Phosphatidylethanolamines (PE) are a class of phospholipids that incorporate a phosphoric acid headgroup into a diacylglycerol backbone. They are the second most abundant phospholipid in eukaryotic cell membranes, and contrary to phosphatidylcholine, it is concentrated with phosphatidylserine in the cell membrane's inner leaflet. In the visualization, all enzymes that are dark green in colour are membrane-localized. The first pathway synthesizes phosphatidylethanolamine from ethanolamine via the Kennedy pathway. First, the cytosol-localized enzyme choline/ethanolamine kinase catalyzes the conversion of choline into phosphocholine. Second, choline-phosphate cytidylyltransferase, localized to the endoplasmic reticulum membrane, catalyzes the conversion of phosphocholine to CDP-choline. Last, choline/ethanolaminephosphotransferase catalyzes phosphatidylcholine biosynthesis from CDP-choline. It requires either magnesium or manganese ions as cofactors. Phosphatidylethanolamine is also synthesized from phosphatidylserine at the mitochondrial inner membrane by phosphatidylserine decarboxylase. Phosphatidylserine, itself, is synthesized using a base-exchange reaction with phosphatidylcholine. This reaction is catalyzed by phosphatidylserine synthase which is located in the endoplasmic reticulum membrane.

Reactions:
1. L-Serine + PC(15:0/18:1(11Z)) => Choline + PS(15:0/18:1(11Z)); enzyme: Phosphatidylserine synthase 1 (Ptdss1); EC 2.7.8.-
2. Transport: PS(15:0/18:1(11Z)) [Endoplasmic Reticulum Membrane] => PS(15:0/18:1(11Z)) [Mitochondrial Inner Membrane]
3. PS(15:0/18:1(11Z)) => PE(15:0/18:1(11Z)) + Carbon dioxide; enzyme: Phosphatidylserine decarboxylase proenzyme, mitochondrial (Pisd)
4. Transport: PE(15:0/18:1(11Z)) [Endoplasmic Reticulum Membrane] => PE(15:0/18:1(11Z)) [Mitochondrial Inner Membrane]
5. Ethanolamine + Adenosine triphosphate => Adenosine diphosphate + Hydrogen Ion + O-Phosphoethanolamine; enzyme: Choline kinase alpha (Chka); EC 2.7.1.82
6. Cytidine triphosphate + O-Phosphoethanolamine => CDP-Ethanolamine + Pyrophosphate; enzyme: Ethanolamine-phosphate cytidylyltransferase (Pcyt2); EC 2.7.7.14
7. DG(15:0/18:1(11Z)/0:0) + CDP-Ethanolamine => Cytidine monophosphate + PE(15:0/18:1(11Z)); enzyme: Choline/ethanolaminephosphotransferase 1 (Cept1)

Linked pathways:
Phosphatidylcholine Biosynthesis via PC(15:0/18:1(11Z))

Proteins:
Phosphatidylserine synthase 1 (Ptdss1, Q99LH2); Ethanolamine-phosphate cytidylyltransferase (Pcyt2, Q922E4); Choline kinase alpha (Chka, O54804); Choline/ethanolaminephosphotransferase 1 (Cept1, Q8BGS7); Phosphatidylserine decarboxylase proenzyme, mitochondrial (Pisd, Q8BSF4)

Metabolites:
Adenosine diphosphate; Adenosine triphosphate; CDP-Ethanolamine; Carbon dioxide; Choline; Cytidine monophosphate; Cytidine triphosphate; DG(15:0/18:1(11Z)/0:0); Ethanolamine; Hydrogen Ion; L-Serine; O-Phosphoethanolamine; PC(15:0/18:1(11Z)); PE(15:0/18:1(11Z)); PS(15:0/18:1(11Z)); Pyrophosphate

References:
PMID 19468303, PMID 15489334, PMID 15161093, PMID 21183079, PMID 10432300, PMID 16141072, PMID 6862014